AGORA2 Streptococcus agalactiae BSU133: Squalene and cholesterol synthesis
Organism: Streptococcus agalactiae BSU133
7 reactions and 14 genes.

- Farnesyl diphosphate <-> alpha-Farnesene + Diphosphate in the cytosol. (2E,6E)-farnesyl-diphosphate diphosphate-lyase(alpha-farnesene-forming), encoded by WP_001269902.1 or SAG0103_RS115945.
- 2 proton + Hydroxymethylglutaryl-CoA + 2 Nicotinamide adenine dinucleotide - reduced -> Coenzyme A + (R)-mevalonate + 2 Nicotinamide adenine dinucleotide in the cytosol. Hydroxymethylglutaryl CoA reductase (ir) (EC 1.1.1.88), encoded by SAG0103_RS115105. MetaNetX MNXR14942.
- ATP + (R)-mevalonate -> (R)-5-phosphonatomevalonate(3-) + ADP + proton in the cytosol. Mevalonate Kinase (ATP) Cytosol, encoded by (SAG0103_RS115060 or WP_000659719.1) or (WP_000164273.1 or SAG0103_RS111675). MetaNetX MNXR3507.
- (R)-5-phosphonatomevalonate(3-) + ATP -> (R)-5-Diphosphomevalonate + ADP in the cytosol. Phosphomevalonate Kinase, Cytosol, encoded by WP_000241520.1 or SAG0103_RS115070. MetaNetX MNXR69766.
- (R)-5-Diphosphomevalonate + ATP -> ADP + Carbon dioxide + Isopentenyl diphosphate + hydrogenphosphate in the cytosol. Diphosphomevalonate Decarboxylase, Cytosol, encoded by SAG0103_RS115065 or WP_000348826.1. MetaNetX MNXR68753.
- Isopentenyl diphosphate <-> Dimethylallyl diphosphate in the cytosol. Isopentenyl-Diphosphate D-Isomerase (EC 5.3.3.2), encoded by SAG0103_RS115075. Rhea 23287; KEGG R01123; MetaNetX MNXR100796.
- Coenzyme A + proton + Hydroxymethylglutaryl-CoA <-> Acetoacetyl-CoA + Acetyl-CoA + Water in the cytosol. Hydroxymethylglutaryl CoA synthase (EC 2.3.3.10), encoded by SAG0103_RS115110 or WP_001244949.1. MetaNetX MNXR100660.

Genes: SAG0103_RS115065, WP_000348826.1, WP_001269902.1, SAG0103_RS115945, SAG0103_RS115105, SAG0103_RS115110, WP_001244949.1, SAG0103_RS115075, SAG0103_RS115060, WP_000659719.1, WP_000164273.1, SAG0103_RS111675, WP_000241520.1, SAG0103_RS115070